A KEGG organism pathway
Organism: Allorhizobium ampelinum (Prokaryotes > Bacteria > Alphaproteobacteria > Allorhizobium)
Genes are placed on KEGG's reference pathway by orthology. The organism may not use every step.

Reactions:
- Catechol => 2-Hydroxymuconate semialdehyde. Catechol + Oxygen <=> 2-Hydroxymuconate semialdehyde (R00816, EC 1.13.11.2). Catalysed by catechol 2,3-dioxygenase: Avi_5079, Avi_5318; catechol 2,3-dioxygenase: Avi_1264.
- 4-Methylcatechol => 2-Hydroxy-5-methyl-cis,cis-muconic semialdehyde. 4-Methylcatechol + Oxygen <=> 2-Hydroxy-5-methyl-cis,cis-muconic semialdehyde (R05295, EC 1.13.11.2). Catalysed by catechol 2,3-dioxygenase: Avi_5079, Avi_5318; catechol 2,3-dioxygenase: Avi_1264.
- trans-Cinnamate => cis-3-(3-Carboxyethenyl)-3,5-cyclohexadiene-1,2-diol. trans-Cinnamate + Oxygen + NADH + H+ <=> cis-3-(3-Carboxyethenyl)-3,5-cyclohexadiene-1,2-diol + NAD+ (R06783, EC 1.14.12.19). Catalysed by 3-phenylpropionate/trans-cinnamate dioxygenase ferredoxin reductase component: Avi_1426, Avi_7682.
- trans-3-Hydroxycinnamate => trans-2,3-Dihydroxycinnamate. trans-3-Hydroxycinnamate + Oxygen + NADH + H+ <=> trans-2,3-Dihydroxycinnamate + H2O + NAD+ (R06787, EC 1.14.13.127). Catalysed by 3-(3-hydroxy-phenyl)propionate hydroxylase: Avi_5443, Avi_7425.
- 2-Oxo-2,3-dihydrofuran-5-acetate => 3-Oxoadipate. 2-Oxo-2,3-dihydrofuran-5-acetate + H2O <=> 3-Oxoadipate (R02991, EC 3.1.1.24). Catalysed by 3-oxoadipate enol-lactonase: pcaD (Avi_6126).
- 2-Hydroxycyclohexane-1-carbonyl-CoA => 2-Oxocyclohexane-1-carbonyl-CoA. 2-Hydroxycyclohexane-1-carbonyl-CoA + NAD+ <=> 2-Oxocyclohexane-1-carbonyl-CoA + NADH + H+ (R05582, EC 1.1.1.-). Catalysed by 2-hydroxycyclohexanecarboxyl-CoA dehydrogenase: Avi_7421.
- 3,4-Dihydroxybenzoate => 3-Carboxy-cis,cis-muconate. 3,4-Dihydroxybenzoate + Oxygen <=> 3-Carboxy-cis,cis-muconate (R01631, EC 1.13.11.3). Catalysed by protocatechuate 3,4-dioxygenase, alpha subunit: pcaG (Avi_6129); protocatechuate 3,4-dioxygenase, beta subunit: pcaH (Avi_6128).
- 3-Carboxy-cis,cis-muconate => 2-Carboxy-2,5-dihydro-5-oxofuran-2-acetate. 2-Carboxy-2,5-dihydro-5-oxofuran-2-acetate <=> 3-Carboxy-cis,cis-muconate (R03307, EC 5.5.1.2). Catalysed by 3-carboxy-cis,cis-muconate cycloisomerase: pcaB (Avi_6130).
- 2-Carboxy-2,5-dihydro-5-oxofuran-2-acetate => 2-Oxo-2,3-dihydrofuran-5-acetate. 2-Carboxy-2,5-dihydro-5-oxofuran-2-acetate <=> 2-Oxo-2,3-dihydrofuran-5-acetate + CO2 (R03470, EC 4.1.1.44). Catalysed by 4-carboxymuconolactone decarboxylase: pcaC (Avi_6127), Avi_7432.
- 4-Hydroxybenzoate => 3,4-Dihydroxybenzoate. 4-Hydroxybenzoate + Oxygen + NADPH + H+ <=> 3,4-Dihydroxybenzoate + NADP+ + H2O (R01298, EC 1.14.13.2). Catalysed by p-hydroxybenzoate 3-monooxygenase: pobA (Avi_6123).
- 2,3-Dihydroxytoluene => 2-Hydroxy-6-keto-2,4-heptadienoate. 2,3-Dihydroxytoluene + Oxygen <=> 2-Hydroxy-6-keto-2,4-heptadienoate (R04089, EC 1.13.11.2). Catalysed by catechol 2,3-dioxygenase: Avi_5079, Avi_5318; catechol 2,3-dioxygenase: Avi_1264.
- Phenol => 4-Hydroxybenzoate. 4-Hydroxybenzoate <=> Phenol + CO2 (R01238, EC 4.1.1.61). Catalysed by flavin prenyltransferase: Avi_7528.
- epsilon-Caprolactone => 6-Hydroxyhexanoic acid. epsilon-Caprolactone + H2O <=> 6-Hydroxyhexanoic acid (R03751, EC 3.1.1.17). Catalysed by gluconolactonase: Avi_5723.
- 3-Vinylcatechol => 2-Hydroxy-6-oxoocta-2,4,7-trienoate. 3-Vinylcatechol + Oxygen <=> 2-Hydroxy-6-oxoocta-2,4,7-trienoate (R05404, EC 1.13.11.2). Catalysed by catechol 2,3-dioxygenase: Avi_5079, Avi_5318; catechol 2,3-dioxygenase: Avi_1264.
- 2,4-Dichlorophenol => 3,5-Dichlorocatechol. 2,4-Dichlorophenol + Oxygen + NADPH + H+ <=> 3,5-Dichlorocatechol + NADP+ + H2O (R03997, EC 1.14.13.20). Catalysed by 2,4-dichlorophenol 6-monooxygenase: Avi_7439.
- 2-Chloromaleylacetate => 2-Maleylacetate. 2-Chloromaleylacetate + NADH <=> 2-Maleylacetate + NAD+ + Cl- (R05355, EC 1.3.1.32). Catalysed by maleylacetate reductase: macA (Avi_7440).
- 4-Chlorophenol => 4-Chlorocatechol. 4-Chlorophenol + Oxygen + NADPH + H+ <=> 4-Chlorocatechol + NADP+ + H2O (R05441, EC 1.14.13.20). Catalysed by 2,4-dichlorophenol 6-monooxygenase: Avi_7439.
- 3-(3-Hydroxyphenyl)propanoic acid => 3-(2,3-Dihydroxyphenyl)propanoate. 3-(3-Hydroxyphenyl)propanoic acid + Oxygen + NADH + H+ <=> 3-(2,3-Dihydroxyphenyl)propanoate + H2O + NAD+ (R06786, EC 1.14.13.127). Catalysed by 3-(3-hydroxy-phenyl)propionate hydroxylase: Avi_5443, Avi_7425.
- Phenylpropanoate => cis-3-(Carboxy-ethyl)-3,5-cyclo-hexadiene-1,2-diol. Phenylpropanoate + Oxygen + NADH + H+ <=> cis-3-(Carboxy-ethyl)-3,5-cyclo-hexadiene-1,2-diol + NAD+ (R06782, EC 1.14.12.19). Catalysed by 3-phenylpropionate/trans-cinnamate dioxygenase ferredoxin reductase component: Avi_1426, Avi_7682.
- 1-Hydroxymethylnaphthalene => 1-Naphthaldehyde. 1-Hydroxymethylnaphthalene + NAD+ <=> 1-Naphthaldehyde + NADH + H+ (R06917, EC 1.1.1.1). Catalysed by S-(hydroxymethyl)glutathione dehydrogenase / alcohol dehydrogenase: adhC (Avi_2506); alcohol dehydrogenase, propanol-preferring: adhP (Avi_5768), adhP (Avi_8187), adhP (Avi_9223).
- (2-Naphthyl)methanol => 2-Naphthaldehyde. (2-Naphthyl)methanol + NAD+ <=> 2-Naphthaldehyde + NADH + H+ (R06927, EC 1.1.1.1). Catalysed by S-(hydroxymethyl)glutathione dehydrogenase / alcohol dehydrogenase: adhC; alcohol dehydrogenase, propanol-preferring: adhP.
- 2-Bromomaleylacetate => 2-Maleylacetate. 2-Bromomaleylacetate + NADH + H+ <=> 2-Maleylacetate + NAD+ + Bromide (R07781, EC 1.3.1.32). Catalysed by maleylacetate reductase: macA.

Name of this pathway: Degradation of aromatic compounds - Allorhizobium ampelinum
KEGG pathway avi01220
Class: Pathway map

Microorganisms are known to be capable of degrading diverse chemical substances including man-made chemicals in the environment that are mostly aromatic compounds. This diagram illustrates combination patterns of reaction modules for biodegradation of aromatic compounds, consisting of three main types of ring dihydroxylation modules, followed by meta- or ortho-cleavage modules, together with an optional preprocessing module for converting methyl group to carboxyl group on the aromatic ring.
